# Cardiolipin Biosynthesis CL(i-13:0/a-17:0/i-16:0/a-25:0) (SMP0056095, PW057013)

Organism: Homo sapiens
Category: Disease

## Summary
Cardiolipin (CL) is an important component of the inner mitochondrial membrane where it constitutes about 20% of the total lipid composition. It is essential for the optimal function of numerous enzymes that are involved in mitochondrial energy metabolism. (Wikipedia) Cardiolipin biosynthesis occurs mainly in the mitochondria, but there also exists an alternative synthesis route for CDP-diacylglycerol that takes place in the endoplasmic reticulum. This second route may supplement this pathway. All membrane-localized enzymes are coloured dark green in the image. First, dihydroxyacetone phosphate (or glycerone phosphate) from glycolysis is used by the cytosolic enzyme glycerol-3-phosphate dehydrogenase [NAD(+)] to synthesize sn-glycerol 3-phosphate. Second, the mitochondrial outer membrane enzyme glycerol-3-phosphate acyltransferase esterifies an acyl-group to the sn-1 position of sn-glycerol 3-phosphate to form 1-acyl-sn-glycerol 3-phosphate (lysophosphatidic acid or LPA). Third, the enzyme 1-acyl-sn-glycerol-3-phosphate acyltransferase converts LPA into phosphatidic acid (PA or 1,2-diacyl-sn-glycerol 3-phosphate) by esterifying an acyl-group to the sn-2 position of the glycerol backbone. PA is then transferred to the inner mitochondrial membrane to continue cardiolipin synthesis. Fourth, magnesium-dependent phosphatidate cytidylyltransferase catalyzes the conversion of PA into CDP-diacylglycerol. Fifth, CDP-diacylglycerol--glycerol-3-phosphate 3-phosphatidyltransferase synthesizes phosphatidylglycerophosphate (PGP). Sixth, phosphatidylglycerophosphatase and protein-tyrosine phosphatase dephosphorylates PGP to form phosphatidylglycerol (PG). Last, cardiolipin synthase catalyzes the synthesis of cardiolipin by transferring a phosphatidyl group from a second CDP-diacylglycerol to PG. It requires a divalent metal cation cofactor. Newly synthesized cardiolipins undergo remodeling, a process carried out by the enzyme tafazzin. A mutated tafazzin gene disrupts this post-synthetic remodeling and causes Barth syndrome (BTHS), an X-linked human disease (PMID: 16973164). BTHS patients seem to lack acyl specificity and consequently, many potential cardiolipin species can exist (PMID: 16226238).

## Steps
1. NADH + Dihydroxyacetone phosphate + Hydrogen Ion => NAD + Glycerol 3-phosphate; catalyst: Glycerol-3-phosphate dehydrogenase [NAD(+)], cytoplasmic (GPD1)
2. Isotridecanoyl-CoA + Glycerol 3-phosphate => Coenzyme A + LPA(i-13:0/0:0); catalyst: Glycerol-3-phosphate acyltransferase 1, mitochondrial (GPAM)
3. Anteisoheptadecanoyl-CoA + LPA(i-13:0/0:0) => Coenzyme A + PA(i-13:0/a-17:0); catalyst: 1-acyl-sn-glycerol-3-phosphate acyltransferase epsilon (AGPAT5)
4. Cytidine triphosphate + PA(i-13:0/a-17:0) => CDP-DG(i-13:0/a-17:0) + Pyrophosphate; catalyst: Phosphatidate cytidylyltransferase 2 (CDS2); EC 2.7.7.41
5. CDP-DG(i-13:0/a-17:0) + Glycerol 3-phosphate => Cytidine monophosphate + PGP(i-13:0/a-17:0); catalyst: CDP-diacylglycerol--glycerol-3-phosphate 3-phosphatidyltransferase, mitochondrial (PGS1); EC 2.7.8.5
6. Water + PGP(i-13:0/a-17:0) => PG(i-13:0/a-17:0) + Phosphate; catalyst: Phosphatidylglycerophosphatase and protein-tyrosine phosphatase 1 (PTPMT1)
7. CDP-DG(i-16:0/a-25:0) + PG(i-13:0/a-17:0) => Cytidine monophosphate + CL(i-13:0/a-17:0/i-16:0/a-25:0); catalyst: Cardiolipin synthase (CRLS1)

## Linked pathways
Glycolysis via Dihydroxyacetone phosphate

## Proteins
Phosphatidate cytidylyltransferase 2 (CDS2, O95674); Cardiolipin synthase (CRLS1, Q9UJA2); CDP-diacylglycerol--glycerol-3-phosphate 3-phosphatidyltransferase, mitochondrial (PGS1, Q32NB8); Glycerol-3-phosphate acyltransferase 1, mitochondrial (GPAM, Q9HCL2); Glycerol-3-phosphate dehydrogenase [NAD(+)], cytoplasmic (GPD1, P21695); Phosphatidylglycerophosphatase and protein-tyrosine phosphatase 1 (PTPMT1, Q8WUK0); 1-acyl-sn-glycerol-3-phosphate acyltransferase epsilon (AGPAT5, Q9NUQ2)

## Metabolites
Anteisoheptadecanoyl-CoA; CDP-DG(i-13:0/a-17:0); CDP-DG(i-16:0/a-25:0); CL(i-13:0/a-17:0/i-16:0/a-25:0); Coenzyme A; Cytidine monophosphate; Cytidine triphosphate; Dihydroxyacetone phosphate; Glycerol 3-phosphate; Hydrogen Ion; Isotridecanoyl-CoA; LPA(i-13:0/0:0); NAD; NADH; PA(i-13:0/a-17:0); PG(i-13:0/a-17:0); PGP(i-13:0/a-17:0); Phosphate; Pyrophosphate; Water

## References
PMID 16678169, PMID 21173190, PMID 22409430, PMID 18238778, PMID 16460752, PMID 24549054, PMID 7772607, PMID 14702039, PMID 17974005